One subsystem of ecModel_batch (SysBioChalmers/EnzymeConstrained_humanModels), a genome-scale metabolic model of Homo sapiens: 1437 reactions and 67 genes (part 6 of 9).

842. Beta Oxidation of Long Chain Fatty Acid (No4)
   12.8601 prot_Q15067 [extracellular] + pmet_FAOXC2452253x [peroxisome] => acetyl-CoA [peroxisome] + H+ [peroxisome] + H2O2 [peroxisome] + NADH [peroxisome] + (7Z,10Z,13Z,16Z,19Z)-docosapentaenoyl-CoA [peroxisome]
   Genes: ACOX1

843. Beta Oxidation of Long Chain Fatty Acid (arm)
   (6Z,9Z,12Z,15Z,18Z)-tetracosapentaenoyl-CoA + CoA + H2O + NAD+ + O2 => pmet_FAOXC2452256x  (peroxisome)
   Genes: ACAA1 or EHHADH or HSD17B4 or ACOX1

844. Beta Oxidation of Long Chain Fatty Acid (No1)
   1.8769e-05 prot_P09110 [extracellular] + pmet_FAOXC2452256x [peroxisome] => (4Z,7Z,10Z,13Z,16Z)-docosapentaenoyl-CoA [peroxisome] + acetyl-CoA [peroxisome] + H+ [peroxisome] + H2O2 [peroxisome] + NADH [peroxisome]
   Genes: ACAA1

845. Beta Oxidation of Long Chain Fatty Acid (arm)
   (4Z,7Z,10Z,13Z,16Z)-docosapentaenoyl-CoA + CoA + H2O + NAD+ + O2 => pmet_FAOXC2252053x  (peroxisome)
   Genes: ACAA1 or EHHADH or HSD17B4 or ACOX1

846. Beta Oxidation of Long Chain Fatty Acid (No1)
   1.8769e-05 prot_P09110 [extracellular] + pmet_FAOXC2252053x [peroxisome] => acetyl-CoA [peroxisome] + H+ [peroxisome] + H2O2 [peroxisome] + NADH [peroxisome] + (5Z,8Z,11Z,14Z,17Z)-eicosapentaenoyl-CoA [peroxisome]
   Genes: ACAA1

847. Beta Oxidation of Long Chain Fatty Acid (arm)
   CoA + H2O + NAD+ + (5Z,8Z,11Z,14Z,17Z)-eicosapentaenoyl-CoA => pmet_FAOXC2051843x  (peroxisome)
   Genes: ACAA1 or EHHADH or HSD17B4 or ACOX1

848. Beta Oxidation of Long Chain Fatty Acid (No1)
   1.8769e-05 prot_P09110 [extracellular] + pmet_FAOXC2051843x [peroxisome] => acetyl-CoA [peroxisome] + H+ [peroxisome] + NADH [peroxisome] + (6Z,9Z,12Z,15Z)-octadecatetraenoyl-CoA [peroxisome]
   Genes: ACAA1

849. Beta Oxidation of Long Chain Fatty Acid (arm)
   5 CoA + 5 H2O + 5 NAD+ + O2 + (6Z,9Z,12Z,15Z)-octadecatetraenoyl-CoA => pmet_FAOXC18480x  (peroxisome)
   Genes: ACAA1 or EHHADH or HSD17B4 or ACOX1

850. Beta Oxidation of Long Chain Fatty Acid (No1)
   1.8769e-05 prot_P09110 [extracellular] + pmet_FAOXC18480x [peroxisome] => 5 acetyl-CoA [peroxisome] + 5 H+ [peroxisome] + H2O2 [peroxisome] + 5 NADH [peroxisome] + octanoyl-CoA [peroxisome]
   Genes: ACAA1

851. Beta Oxidation of Long Chain Fatty Acid (No2)
   7.6439e-07 prot_Q08426 [extracellular] + pmet_FAOXC18480x [peroxisome] => 5 acetyl-CoA [peroxisome] + 5 H+ [peroxisome] + H2O2 [peroxisome] + 5 NADH [peroxisome] + octanoyl-CoA [peroxisome]
   Genes: EHHADH

852. Beta Oxidation of Long Chain Fatty Acid (No3)
   1.4172e-06 prot_P51659 [extracellular] + pmet_FAOXC18480x [peroxisome] => 5 acetyl-CoA [peroxisome] + 5 H+ [peroxisome] + H2O2 [peroxisome] + 5 NADH [peroxisome] + octanoyl-CoA [peroxisome]
   Genes: HSD17B4

853. Beta Oxidation of Long Chain Fatty Acid (No4)
   12.8601 prot_Q15067 [extracellular] + pmet_FAOXC18480x [peroxisome] => 5 acetyl-CoA [peroxisome] + 5 H+ [peroxisome] + H2O2 [peroxisome] + 5 NADH [peroxisome] + octanoyl-CoA [peroxisome]
   Genes: ACOX1

854. Fatty Acid Beta Oxidation (C18:4->C16:4), Peroxisomal (arm)
   CoA + H2O + NAD+ + O2 + (6Z,9Z,12Z,15Z)-octadecatetraenoyl-CoA => pmet_FAOXC184C164x  (peroxisome)
   Genes: ACAA1 or EHHADH or HSD17B4 or ACOX1

855. Fatty Acid Beta Oxidation (C18:4->C16:4), Peroxisomal (No1)
   1.8769e-05 prot_P09110 [extracellular] + pmet_FAOXC184C164x [peroxisome] => acetyl-CoA [peroxisome] + H+ [peroxisome] + H2O2 [peroxisome] + NADH [peroxisome] + 4,7,10,13-Hexadecatetraenoyl Coenzyme A [peroxisome]
   Genes: ACAA1

856. Fatty Acid Beta Oxidation (C16:4->C16:5), Peroxisomal (No1)
   O2 [peroxisome] + 4,7,10,13-Hexadecatetraenoyl Coenzyme A [peroxisome] + 12.8601 prot_Q15067 [extracellular] => H2O2 [peroxisome] + 2,4,7,10,13-Hexadecapentaenoyl Coenzyme A [peroxisome]
   Genes: ACOX1

857. Fatty Acid Beta Oxidation (C16:5->C16:4), Peroxisomal (No1)
   H+ [peroxisome] + NADPH [peroxisome] + 2,4,7,10,13-Hexadecapentaenoyl Coenzyme A [peroxisome] + 2.924e-05 prot_Q9NUI1 [extracellular] => NADP+ [peroxisome] + 3,7,10,13-Hexadecatetraenoyl Coenzyme A [peroxisome]
   Genes: DECR2

858. Isomerization (C16:4), Peroxisomal (arm)
   3,7,10,13-Hexadecatetraenoyl Coenzyme A => pmet_FAOXC164x  (peroxisome)
   Genes: EHHADH or ECI2

859. Isomerization (C16:4), Peroxisomal (No1)
   1.5288e-07 prot_Q08426 [extracellular] + pmet_FAOXC164x [peroxisome] => 2,7,10,13-Hexadecatetraenoyl Coenzyme A [peroxisome]
   Genes: EHHADH

860. Fatty Acid Beta Oxidation (C16:4->C14:3), Peroxisomal (arm)
   CoA + H2O + NAD+ + 2,7,10,13-Hexadecatetraenoyl Coenzyme A => pmet_FAOXC164C143x  (peroxisome)
   Genes: ACAA1 or EHHADH or HSD17B4

861. Fatty Acid Beta Oxidation (C16:4->C14:3), Peroxisomal (No1)
   1.8769e-05 prot_P09110 [extracellular] + pmet_FAOXC164C143x [peroxisome] => acetyl-CoA [peroxisome] + H+ [peroxisome] + NADH [peroxisome] + 5,8,11-Tetradecatrienoyl Coenzyme A [peroxisome]
   Genes: ACAA1

862. Fatty Acid Beta Oxidation (C14:3->C12:3), Peroxisomal (arm)
   CoA + H2O + NAD+ + O2 + 5,8,11-Tetradecatrienoyl Coenzyme A => pmet_FAOXC143C123x  (peroxisome)
   Genes: ACAA1 or EHHADH or HSD17B4 or ACOX1

863. Fatty Acid Beta Oxidation (C14:3->C12:3), Peroxisomal (No1)
   1.8769e-05 prot_P09110 [extracellular] + pmet_FAOXC143C123x [peroxisome] => acetyl-CoA [peroxisome] + H+ [peroxisome] + H2O2 [peroxisome] + NADH [peroxisome] + 3,6,9-Dodecatrienoyl Coenzyme A [peroxisome]
   Genes: ACAA1

864. Isomerization (C12:3), Peroxisomal (arm)
   3,6,9-Dodecatrienoyl Coenzyme A => pmet_FAOXC123x  (peroxisome)
   Genes: EHHADH or ECI2

865. Isomerization (C12:3), Peroxisomal (No1)
   1.5288e-07 prot_Q08426 [extracellular] + pmet_FAOXC123x [peroxisome] => 2,6,9-Dodecatrienoyl Coenzyme A [peroxisome]
   Genes: EHHADH

866. Fatty Acid Beta Oxidation (C12:3->C10:2), Peroxisomal (arm)
   CoA + H2O + NAD+ + 2,6,9-Dodecatrienoyl Coenzyme A => pmet_FAOXC123C102x  (peroxisome)
   Genes: ACAA1 or EHHADH or HSD17B4

867. Fatty Acid Beta Oxidation (C12:3->C10:2), Peroxisomal (No1)
   1.8769e-05 prot_P09110 [extracellular] + pmet_FAOXC123C102x [peroxisome] => acetyl-CoA [peroxisome] + H+ [peroxisome] + NADH [peroxisome] + 4,7-Decadienoyl Coenzyme A [peroxisome]
   Genes: ACAA1

868. Fatty Acid Beta Oxidation (C10:2->C10:3), Peroxisomal (No1)
   O2 [peroxisome] + 4,7-Decadienoyl Coenzyme A [peroxisome] + 12.8601 prot_Q15067 [extracellular] => H2O2 [peroxisome] + 2,4,7-Decatrienoyl Coenzyme A [peroxisome]
   Genes: ACOX1

869. Fatty Acid Beta Oxidation (C10:3->C10:2), Peroxisomal (No1)
   H+ [peroxisome] + NADPH [peroxisome] + 2,4,7-Decatrienoyl Coenzyme A [peroxisome] + 2.924e-05 prot_Q9NUI1 [extracellular] => NADP+ [peroxisome] + 3,7-Decadienoyl Coenzyme A [peroxisome]
   Genes: DECR2

870. Isomerization (C10:2), Peroxisomal (arm)
   3,7-Decadienoyl Coenzyme A => pmet_FAOXC102x  (peroxisome)
   Genes: EHHADH or ECI2

871. Isomerization (C10:2), Peroxisomal (No1)
   1.5288e-07 prot_Q08426 [extracellular] + pmet_FAOXC102x [peroxisome] => 2,7-Decadienoyl Coenzyme A [peroxisome]
   Genes: EHHADH

872. Fatty Acid Beta Oxidation (C10:2->C8:1), Peroxisomal (arm)
   CoA + H2O + NAD+ + 2,7-Decadienoyl Coenzyme A => pmet_FAOXC102C81x  (peroxisome)
   Genes: ACAA1 or EHHADH or HSD17B4

873. Fatty Acid Beta Oxidation (C10:2->C8:1), Peroxisomal (No1)
   1.8769e-05 prot_P09110 [extracellular] + pmet_FAOXC102C81x [peroxisome] => acetyl-CoA [peroxisome] + H+ [peroxisome] + NADH [peroxisome] + 5-Octenoyl Coenzyme A [peroxisome]
   Genes: ACAA1

874. Fatty Acid Beta Oxidation (C8:1->C6:1), Peroxisomal (arm)
   CoA + H2O + NAD+ + O2 + 5-Octenoyl Coenzyme A => pmet_FAOXC81C61x  (peroxisome)
   Genes: ACAA1 or EHHADH or HSD17B4 or ACOX1

875. Fatty Acid Beta Oxidation (C8:1->C6:1), Peroxisomal (No1)
   1.8769e-05 prot_P09110 [extracellular] + pmet_FAOXC81C61x [peroxisome] => acetyl-CoA [peroxisome] + H+ [peroxisome] + H2O2 [peroxisome] + NADH [peroxisome] + 3-Hexenoyl Coenzyme A [peroxisome]
   Genes: ACAA1

876. Isomerization (C6:1), Peroxisomal (arm)
   3-Hexenoyl Coenzyme A => pmet_FAOXC61x  (peroxisome)
   Genes: EHHADH or ECI2

877. Isomerization (C6:1), Peroxisomal (No1)
   1.5288e-07 prot_Q08426 [extracellular] + pmet_FAOXC61x [peroxisome] => (2E)-hexenoyl-CoA [peroxisome]
   Genes: EHHADH

878. Fatty Acid Beta Oxidation (C6:1->C4:0), Peroxisomal (arm)
   (2E)-hexenoyl-CoA + CoA + H2O + NAD+ => pmet_FAOXC61C4x  (peroxisome)
   Genes: ACAA1 or EHHADH or HSD17B4

879. Fatty Acid Beta Oxidation (C6:1->C4:0), Peroxisomal (No1)
   1.8769e-05 prot_P09110 [extracellular] + pmet_FAOXC61C4x [peroxisome] => acetyl-CoA [peroxisome] + butyryl-CoA [peroxisome] + H+ [peroxisome] + NADH [peroxisome]
   Genes: ACAA1

880. Fatty Acid Beta Oxidation (C6:1->C4:0), Peroxisomal (No2)
   1.5288e-07 prot_Q08426 [extracellular] + pmet_FAOXC61C4x [peroxisome] => acetyl-CoA [peroxisome] + butyryl-CoA [peroxisome] + H+ [peroxisome] + NADH [peroxisome]
   Genes: EHHADH

881. Fatty Acid Beta Oxidation (C6:1->C4:0), Peroxisomal (No3)
   1.2183e-05 prot_P51659 [extracellular] + pmet_FAOXC61C4x [peroxisome] => acetyl-CoA [peroxisome] + butyryl-CoA [peroxisome] + H+ [peroxisome] + NADH [peroxisome]
   Genes: HSD17B4

882. Isomerization (C6:1), Peroxisomal (No2)
   1.0175e-05 prot_O75521 [extracellular] + pmet_FAOXC61x [peroxisome] => (2E)-hexenoyl-CoA [peroxisome]
   Genes: ECI2

883. Fatty Acid Beta Oxidation (C8:1->C6:1), Peroxisomal (No2)
   1.5288e-07 prot_Q08426 [extracellular] + pmet_FAOXC81C61x [peroxisome] => acetyl-CoA [peroxisome] + H+ [peroxisome] + H2O2 [peroxisome] + NADH [peroxisome] + 3-Hexenoyl Coenzyme A [peroxisome]
   Genes: EHHADH

884. Fatty Acid Beta Oxidation (C8:1->C6:1), Peroxisomal (No3)
   1.4172e-06 prot_P51659 [extracellular] + pmet_FAOXC81C61x [peroxisome] => acetyl-CoA [peroxisome] + H+ [peroxisome] + H2O2 [peroxisome] + NADH [peroxisome] + 3-Hexenoyl Coenzyme A [peroxisome]
   Genes: HSD17B4

885. Fatty Acid Beta Oxidation (C8:1->C6:1), Peroxisomal (No4)
   12.8601 prot_Q15067 [extracellular] + pmet_FAOXC81C61x [peroxisome] => acetyl-CoA [peroxisome] + H+ [peroxisome] + H2O2 [peroxisome] + NADH [peroxisome] + 3-Hexenoyl Coenzyme A [peroxisome]
   Genes: ACOX1

886. Fatty Acid Beta Oxidation (C10:2->C8:1), Peroxisomal (No2)
   1.5288e-07 prot_Q08426 [extracellular] + pmet_FAOXC102C81x [peroxisome] => acetyl-CoA [peroxisome] + H+ [peroxisome] + NADH [peroxisome] + 5-Octenoyl Coenzyme A [peroxisome]
   Genes: EHHADH

887. Fatty Acid Beta Oxidation (C10:2->C8:1), Peroxisomal (No3)
   1.4172e-06 prot_P51659 [extracellular] + pmet_FAOXC102C81x [peroxisome] => acetyl-CoA [peroxisome] + H+ [peroxisome] + NADH [peroxisome] + 5-Octenoyl Coenzyme A [peroxisome]
   Genes: HSD17B4

888. Isomerization (C10:2), Peroxisomal (No2)
   1.0175e-05 prot_O75521 [extracellular] + pmet_FAOXC102x [peroxisome] => 2,7-Decadienoyl Coenzyme A [peroxisome]
   Genes: ECI2

889. Fatty Acid Beta Oxidation (C12:3->C10:2), Peroxisomal (No2)
   1.5288e-07 prot_Q08426 [extracellular] + pmet_FAOXC123C102x [peroxisome] => acetyl-CoA [peroxisome] + H+ [peroxisome] + NADH [peroxisome] + 4,7-Decadienoyl Coenzyme A [peroxisome]
   Genes: EHHADH

890. Fatty Acid Beta Oxidation (C12:3->C10:2), Peroxisomal (No3)
   1.4172e-06 prot_P51659 [extracellular] + pmet_FAOXC123C102x [peroxisome] => acetyl-CoA [peroxisome] + H+ [peroxisome] + NADH [peroxisome] + 4,7-Decadienoyl Coenzyme A [peroxisome]
   Genes: HSD17B4

891. Isomerization (C12:3), Peroxisomal (No2)
   1.0175e-05 prot_O75521 [extracellular] + pmet_FAOXC123x [peroxisome] => 2,6,9-Dodecatrienoyl Coenzyme A [peroxisome]
   Genes: ECI2

892. Fatty Acid Beta Oxidation (C14:3->C12:3), Peroxisomal (No2)
   1.5288e-07 prot_Q08426 [extracellular] + pmet_FAOXC143C123x [peroxisome] => acetyl-CoA [peroxisome] + H+ [peroxisome] + H2O2 [peroxisome] + NADH [peroxisome] + 3,6,9-Dodecatrienoyl Coenzyme A [peroxisome]
   Genes: EHHADH

893. Fatty Acid Beta Oxidation (C14:3->C12:3), Peroxisomal (No3)
   1.4172e-06 prot_P51659 [extracellular] + pmet_FAOXC143C123x [peroxisome] => acetyl-CoA [peroxisome] + H+ [peroxisome] + H2O2 [peroxisome] + NADH [peroxisome] + 3,6,9-Dodecatrienoyl Coenzyme A [peroxisome]
   Genes: HSD17B4

894. Fatty Acid Beta Oxidation (C14:3->C12:3), Peroxisomal (No4)
   12.8601 prot_Q15067 [extracellular] + pmet_FAOXC143C123x [peroxisome] => acetyl-CoA [peroxisome] + H+ [peroxisome] + H2O2 [peroxisome] + NADH [peroxisome] + 3,6,9-Dodecatrienoyl Coenzyme A [peroxisome]
   Genes: ACOX1

895. Fatty Acid Beta Oxidation (C16:4->C14:3), Peroxisomal (No2)
   1.5288e-07 prot_Q08426 [extracellular] + pmet_FAOXC164C143x [peroxisome] => acetyl-CoA [peroxisome] + H+ [peroxisome] + NADH [peroxisome] + 5,8,11-Tetradecatrienoyl Coenzyme A [peroxisome]
   Genes: EHHADH

896. Fatty Acid Beta Oxidation (C16:4->C14:3), Peroxisomal (No3)
   1.4172e-06 prot_P51659 [extracellular] + pmet_FAOXC164C143x [peroxisome] => acetyl-CoA [peroxisome] + H+ [peroxisome] + NADH [peroxisome] + 5,8,11-Tetradecatrienoyl Coenzyme A [peroxisome]
   Genes: HSD17B4

897. Isomerization (C16:4), Peroxisomal (No2)
   1.0175e-05 prot_O75521 [extracellular] + pmet_FAOXC164x [peroxisome] => 2,7,10,13-Hexadecatetraenoyl Coenzyme A [peroxisome]
   Genes: ECI2

898. Fatty Acid Beta Oxidation (C18:4->C16:4), Peroxisomal (No2)
   1.5288e-07 prot_Q08426 [extracellular] + pmet_FAOXC184C164x [peroxisome] => acetyl-CoA [peroxisome] + H+ [peroxisome] + H2O2 [peroxisome] + NADH [peroxisome] + 4,7,10,13-Hexadecatetraenoyl Coenzyme A [peroxisome]
   Genes: EHHADH

899. Fatty Acid Beta Oxidation (C18:4->C16:4), Peroxisomal (No3)
   1.4172e-06 prot_P51659 [extracellular] + pmet_FAOXC184C164x [peroxisome] => acetyl-CoA [peroxisome] + H+ [peroxisome] + H2O2 [peroxisome] + NADH [peroxisome] + 4,7,10,13-Hexadecatetraenoyl Coenzyme A [peroxisome]
   Genes: HSD17B4

900. Fatty Acid Beta Oxidation (C18:4->C16:4), Peroxisomal (No4)
   12.8601 prot_Q15067 [extracellular] + pmet_FAOXC184C164x [peroxisome] => acetyl-CoA [peroxisome] + H+ [peroxisome] + H2O2 [peroxisome] + NADH [peroxisome] + 4,7,10,13-Hexadecatetraenoyl Coenzyme A [peroxisome]
   Genes: ACOX1

901. Beta Oxidation of Long Chain Fatty Acid (No2)
   1.5288e-07 prot_Q08426 [extracellular] + pmet_FAOXC2051843x [peroxisome] => acetyl-CoA [peroxisome] + H+ [peroxisome] + NADH [peroxisome] + (6Z,9Z,12Z,15Z)-octadecatetraenoyl-CoA [peroxisome]
   Genes: EHHADH

902. Beta Oxidation of Long Chain Fatty Acid (No3)
   1.4172e-06 prot_P51659 [extracellular] + pmet_FAOXC2051843x [peroxisome] => acetyl-CoA [peroxisome] + H+ [peroxisome] + NADH [peroxisome] + (6Z,9Z,12Z,15Z)-octadecatetraenoyl-CoA [peroxisome]
   Genes: HSD17B4

903. Beta Oxidation of Long Chain Fatty Acid (No4)
   12.8601 prot_Q15067 [extracellular] + pmet_FAOXC2051843x [peroxisome] => acetyl-CoA [peroxisome] + H+ [peroxisome] + NADH [peroxisome] + (6Z,9Z,12Z,15Z)-octadecatetraenoyl-CoA [peroxisome]
   Genes: ACOX1

904. Beta Oxidation of Long Chain Fatty Acid (No2)
   1.5288e-07 prot_Q08426 [extracellular] + pmet_FAOXC2252053x [peroxisome] => acetyl-CoA [peroxisome] + H+ [peroxisome] + H2O2 [peroxisome] + NADH [peroxisome] + (5Z,8Z,11Z,14Z,17Z)-eicosapentaenoyl-CoA [peroxisome]
   Genes: EHHADH

905. Beta Oxidation of Long Chain Fatty Acid (No3)
   1.4172e-06 prot_P51659 [extracellular] + pmet_FAOXC2252053x [peroxisome] => acetyl-CoA [peroxisome] + H+ [peroxisome] + H2O2 [peroxisome] + NADH [peroxisome] + (5Z,8Z,11Z,14Z,17Z)-eicosapentaenoyl-CoA [peroxisome]
   Genes: HSD17B4

906. Beta Oxidation of Long Chain Fatty Acid (No4)
   12.8601 prot_Q15067 [extracellular] + pmet_FAOXC2252053x [peroxisome] => acetyl-CoA [peroxisome] + H+ [peroxisome] + H2O2 [peroxisome] + NADH [peroxisome] + (5Z,8Z,11Z,14Z,17Z)-eicosapentaenoyl-CoA [peroxisome]
   Genes: ACOX1

907. Fatty Acid Beta Oxidation (C22:5->C22:6), Peroxisomal (No1)
   (4Z,7Z,10Z,13Z,16Z)-docosapentaenoyl-CoA [peroxisome] + O2 [peroxisome] + 12.8601 prot_Q15067 [extracellular] => H2O2 [peroxisome] + 2,4,7,10,13,16-Docosahexenoyl Coenzyme A [peroxisome]
   Genes: ACOX1

908. Fatty Acid Beta Oxidation (C22:6->C22:5), Peroxisomal (No1)
   H+ [peroxisome] + NADPH [peroxisome] + 2,4,7,10,13,16-Docosahexenoyl Coenzyme A [peroxisome] + 2.924e-05 prot_Q9NUI1 [extracellular] => NADP+ [peroxisome] + 3,7,10,13,16-Docosapentenoyl Coenzyme A [peroxisome]
   Genes: DECR2

909. Isomerization (C22:5), Peroxisomal (arm)
   3,7,10,13,16-Docosapentenoyl Coenzyme A => pmet_FAOXC225x  (peroxisome)
   Genes: EHHADH or ECI2

910. Isomerization (C22:5), Peroxisomal (No1)
   1.5288e-07 prot_Q08426 [extracellular] + pmet_FAOXC225x [peroxisome] => 2,7,10,13,16-Docosapentenoyl Coenzyme A [peroxisome]
   Genes: EHHADH

911. Fatty Acid Beta Oxidation (C22:5->C20:4), Peroxisomal (arm)
   CoA + H2O + NAD+ + 2,7,10,13,16-Docosapentenoyl Coenzyme A => pmet_FAOXC225C204x  (peroxisome)
   Genes: ACAA1 or EHHADH or HSD17B4

912. Fatty Acid Beta Oxidation (C22:5->C20:4), Peroxisomal (No1)
   1.8769e-05 prot_P09110 [extracellular] + pmet_FAOXC225C204x [peroxisome] => acetyl-CoA [peroxisome] + H+ [peroxisome] + NADH [peroxisome] + 5,8,11,14-Eicosatetraenoyl Coenzyme A [peroxisome]
   Genes: ACAA1

913. Fatty Acid Beta Oxidation (C20:4->C20:5), Peroxisomal (No1)
   O2 [peroxisome] + 5,8,11,14-Eicosatetraenoyl Coenzyme A [peroxisome] + 12.8601 prot_Q15067 [extracellular] => H2O2 [peroxisome] + 2,5,8,11,14-Eicosapentaenoyl Coenzyme A [peroxisome]
   Genes: ACOX1

914. Fatty Acid Beta Oxidation (C20:5->C18:4), Peroxisomal (arm)
   CoA + H2O + NAD+ + 2,5,8,11,14-Eicosapentaenoyl Coenzyme A => pmet_FAOXC205C184x  (peroxisome)
   Genes: ACAA1 or EHHADH or HSD17B4

915. Fatty Acid Beta Oxidation (C20:5->C18:4), Peroxisomal (No1)
   1.8769e-05 prot_P09110 [extracellular] + pmet_FAOXC205C184x [peroxisome] => acetyl-CoA [peroxisome] + H+ [peroxisome] + NADH [peroxisome] + 3,6,9,12-Octadecatetraenoyl Coenzyme A [peroxisome]
   Genes: ACAA1

916. Isomerization (C18:4), Peroxisomal (arm)
   3,6,9,12-Octadecatetraenoyl Coenzyme A => pmet_FAOXC184x  (peroxisome)
   Genes: EHHADH or ECI2

917. Isomerization (C18:4), Peroxisomal (No1)
   1.5288e-07 prot_Q08426 [extracellular] + pmet_FAOXC184x [peroxisome] => 2,6,9,12-Octadecatetraenoyl Coenzyme A [peroxisome]
   Genes: EHHADH

918. Fatty Acid Beta Oxidation (C18:4->C16:3), Peroxisomal (arm)
   CoA + H2O + NAD+ + 2,6,9,12-Octadecatetraenoyl Coenzyme A => pmet_FAOXC184C163x  (peroxisome)
   Genes: ACAA1 or EHHADH or HSD17B4

919. Fatty Acid Beta Oxidation (C18:4->C16:3), Peroxisomal (No1)
   1.8769e-05 prot_P09110 [extracellular] + pmet_FAOXC184C163x [peroxisome] => acetyl-CoA [peroxisome] + H+ [peroxisome] + NADH [peroxisome] + 4,7,10-Hexadecatrienoyl Coenzyme A [peroxisome]
   Genes: ACAA1

920. Fatty Acid Beta Oxidation (C16:3->C16:4), Peroxisomal (No1)
   O2 [peroxisome] + 4,7,10-Hexadecatrienoyl Coenzyme A [peroxisome] + 12.8601 prot_Q15067 [extracellular] => H2O2 [peroxisome] + 2,4,7,10-Hexadecatetraenoyl Coenzyme A [peroxisome]
   Genes: ACOX1

921. Fatty Acid Beta Oxidation (C16:4->C16:3), Peroxisomal (No1)
   H+ [peroxisome] + NADPH [peroxisome] + 2,4,7,10-Hexadecatetraenoyl Coenzyme A [peroxisome] + 2.924e-05 prot_Q9NUI1 [extracellular] => NADP+ [peroxisome] + 3,7,10-Hexadecatrienoyl Coenzyme A [peroxisome]
   Genes: DECR2

922. Isomerization (C16:3), Peroxisomal (arm)
   3,7,10-Hexadecatrienoyl Coenzyme A => pmet_FAOXC163x  (peroxisome)
   Genes: EHHADH or ECI2

923. Isomerization (C16:3), Peroxisomal (No1)
   1.5288e-07 prot_Q08426 [extracellular] + pmet_FAOXC163x [peroxisome] => 2,7,10-Hexadecatrienoyl Coenzyme A [peroxisome]
   Genes: EHHADH

924. Fatty Acid Beta Oxidation (C16:3->C14:2), Peroxisomal (arm)
   CoA + H2O + NAD+ + 2,7,10-Hexadecatrienoyl Coenzyme A => pmet_FAOXC163C142x  (peroxisome)
   Genes: ACAA1 or EHHADH or HSD17B4

925. Fatty Acid Beta Oxidation (C16:3->C14:2), Peroxisomal (No1)
   1.8769e-05 prot_P09110 [extracellular] + pmet_FAOXC163C142x [peroxisome] => acetyl-CoA [peroxisome] + H+ [peroxisome] + NADH [peroxisome] + 5,8-Tetradecadienoyl Coenzyme A [peroxisome]
   Genes: ACAA1

926. Fatty Acid Beta Oxidation (C14:2->C12:2), Peroxisomal (arm)
   CoA + H2O + NAD+ + O2 + 5,8-Tetradecadienoyl Coenzyme A => pmet_FAOXC142C122x  (peroxisome)
   Genes: ACAA1 or EHHADH or HSD17B4 or ACOX1

927. Fatty Acid Beta Oxidation (C14:2->C12:2), Peroxisomal (No1)
   1.8769e-05 prot_P09110 [extracellular] + pmet_FAOXC142C122x [peroxisome] => acetyl-CoA [peroxisome] + H+ [peroxisome] + H2O2 [peroxisome] + NADH [peroxisome] + 3,6-Dodecadienoyl Coenzyme A [peroxisome]
   Genes: ACAA1

928. Isomerization (C12:2), Peroxisomal (arm)
   3,6-Dodecadienoyl Coenzyme A => pmet_FAOXC122x  (peroxisome)
   Genes: EHHADH or ECI2

929. Isomerization (C12:2), Peroxisomal (No1)
   1.5288e-07 prot_Q08426 [extracellular] + pmet_FAOXC122x [peroxisome] => 2,6-Dodecadienoyl Coenzyme A [peroxisome]
   Genes: EHHADH

930. Fatty Acid Beta Oxidation (C12:2->C10:1), Peroxisomal (arm)
   CoA + H2O + NAD+ + 2,6-Dodecadienoyl Coenzyme A => pmet_FOAXC122C101x  (peroxisome)
   Genes: ACAA1 or EHHADH or HSD17B4

931. Fatty Acid Beta Oxidation (C12:2->C10:1), Peroxisomal (No1)
   1.8769e-05 prot_P09110 [extracellular] + pmet_FOAXC122C101x [peroxisome] => 4-cis-decenoyl-CoA [peroxisome] + acetyl-CoA [peroxisome] + H+ [peroxisome] + NADH [peroxisome]
   Genes: ACAA1

932. RE1519X (arm)
   4-cis-decenoyl-CoA + FAD => pmet_RE1519X  (peroxisome)
   Genes: ACOX3 or ACOX1

933. RE1519X (No1)
   12.8601 prot_O15254 [extracellular] + pmet_RE1519X [peroxisome] => 2-trans-4-cis-decadienoyl-CoA [peroxisome] + FADH2 [peroxisome]
   Genes: ACOX3

934. Fatty Acid Beta Oxidation (C10:2->C10:1), Peroxisomal (No1)
   2-trans-4-cis-decadienoyl-CoA [peroxisome] + H+ [peroxisome] + NADPH [peroxisome] + 2.924e-05 prot_Q9NUI1 [extracellular] => NADP+ [peroxisome] + trans-3-decenoyl-CoA [peroxisome]
   Genes: DECR2

935. RE1519X (reversible) (arm)
   2-trans-4-cis-decadienoyl-CoA + FADH2 => pmet_RE1519X_REV  (peroxisome)
   Genes: ACOX3 or ACOX1

936. RE1519X (reversible) (No1)
   12.8601 prot_O15254 [extracellular] + pmet_RE1519X_REV [peroxisome] => 4-cis-decenoyl-CoA [peroxisome] + FAD [peroxisome]
   Genes: ACOX3

937. Fatty Acid Beta Oxidation (C10:1->C10:2), Peroxisomal (No1)
   4-cis-decenoyl-CoA [peroxisome] + O2 [peroxisome] + 12.8601 prot_Q15067 [extracellular] => 2-trans-4-cis-decadienoyl-CoA [peroxisome] + H2O2 [peroxisome]
   Genes: ACOX1

938. RE1519X (reversible) (No2)
   12.8601 prot_Q15067 [extracellular] + pmet_RE1519X_REV [peroxisome] => 4-cis-decenoyl-CoA [peroxisome] + FAD [peroxisome]
   Genes: ACOX1

939. RE1519X (No2)
   12.8601 prot_Q15067 [extracellular] + pmet_RE1519X [peroxisome] => 2-trans-4-cis-decadienoyl-CoA [peroxisome] + FADH2 [peroxisome]
   Genes: ACOX1

940. Fatty Acid Beta Oxidation (C12:2->C10:1), Peroxisomal (No2)
   1.5288e-07 prot_Q08426 [extracellular] + pmet_FOAXC122C101x [peroxisome] => 4-cis-decenoyl-CoA [peroxisome] + acetyl-CoA [peroxisome] + H+ [peroxisome] + NADH [peroxisome]
   Genes: EHHADH

941. Fatty Acid Beta Oxidation (C12:2->C10:1), Peroxisomal (No3)
   1.4172e-06 prot_P51659 [extracellular] + pmet_FOAXC122C101x [peroxisome] => 4-cis-decenoyl-CoA [peroxisome] + acetyl-CoA [peroxisome] + H+ [peroxisome] + NADH [peroxisome]
   Genes: HSD17B4

942. Isomerization (C12:2), Peroxisomal (No2)
   1.0175e-05 prot_O75521 [extracellular] + pmet_FAOXC122x [peroxisome] => 2,6-Dodecadienoyl Coenzyme A [peroxisome]
   Genes: ECI2

943. Fatty Acid Beta Oxidation (C14:2->C12:2), Peroxisomal (No2)
   1.5288e-07 prot_Q08426 [extracellular] + pmet_FAOXC142C122x [peroxisome] => acetyl-CoA [peroxisome] + H+ [peroxisome] + H2O2 [peroxisome] + NADH [peroxisome] + 3,6-Dodecadienoyl Coenzyme A [peroxisome]
   Genes: EHHADH

944. Fatty Acid Beta Oxidation (C14:2->C12:2), Peroxisomal (No3)
   1.4172e-06 prot_P51659 [extracellular] + pmet_FAOXC142C122x [peroxisome] => acetyl-CoA [peroxisome] + H+ [peroxisome] + H2O2 [peroxisome] + NADH [peroxisome] + 3,6-Dodecadienoyl Coenzyme A [peroxisome]
   Genes: HSD17B4

945. Fatty Acid Beta Oxidation (C14:2->C12:2), Peroxisomal (No4)
   12.8601 prot_Q15067 [extracellular] + pmet_FAOXC142C122x [peroxisome] => acetyl-CoA [peroxisome] + H+ [peroxisome] + H2O2 [peroxisome] + NADH [peroxisome] + 3,6-Dodecadienoyl Coenzyme A [peroxisome]
   Genes: ACOX1

946. Fatty Acid Beta Oxidation (C16:3->C14:2), Peroxisomal (No2)
   1.5288e-07 prot_Q08426 [extracellular] + pmet_FAOXC163C142x [peroxisome] => acetyl-CoA [peroxisome] + H+ [peroxisome] + NADH [peroxisome] + 5,8-Tetradecadienoyl Coenzyme A [peroxisome]
   Genes: EHHADH

947. Fatty Acid Beta Oxidation (C16:3->C14:2), Peroxisomal (No3)
   1.4172e-06 prot_P51659 [extracellular] + pmet_FAOXC163C142x [peroxisome] => acetyl-CoA [peroxisome] + H+ [peroxisome] + NADH [peroxisome] + 5,8-Tetradecadienoyl Coenzyme A [peroxisome]
   Genes: HSD17B4

948. Isomerization (C16:3), Peroxisomal (No2)
   1.0175e-05 prot_O75521 [extracellular] + pmet_FAOXC163x [peroxisome] => 2,7,10-Hexadecatrienoyl Coenzyme A [peroxisome]
   Genes: ECI2

949. Fatty Acid Beta Oxidation (C18:4->C16:3), Peroxisomal (No2)
   1.5288e-07 prot_Q08426 [extracellular] + pmet_FAOXC184C163x [peroxisome] => acetyl-CoA [peroxisome] + H+ [peroxisome] + NADH [peroxisome] + 4,7,10-Hexadecatrienoyl Coenzyme A [peroxisome]
   Genes: EHHADH

950. Fatty Acid Beta Oxidation (C18:4->C16:3), Peroxisomal (No3)
   1.4172e-06 prot_P51659 [extracellular] + pmet_FAOXC184C163x [peroxisome] => acetyl-CoA [peroxisome] + H+ [peroxisome] + NADH [peroxisome] + 4,7,10-Hexadecatrienoyl Coenzyme A [peroxisome]
   Genes: HSD17B4

951. Isomerization (C18:4), Peroxisomal (No2)
   1.0175e-05 prot_O75521 [extracellular] + pmet_FAOXC184x [peroxisome] => 2,6,9,12-Octadecatetraenoyl Coenzyme A [peroxisome]
   Genes: ECI2

952. Fatty Acid Beta Oxidation (C20:5->C18:4), Peroxisomal (No2)
   1.5288e-07 prot_Q08426 [extracellular] + pmet_FAOXC205C184x [peroxisome] => acetyl-CoA [peroxisome] + H+ [peroxisome] + NADH [peroxisome] + 3,6,9,12-Octadecatetraenoyl Coenzyme A [peroxisome]
   Genes: EHHADH

953. Fatty Acid Beta Oxidation (C20:5->C18:4), Peroxisomal (No3)
   1.4172e-06 prot_P51659 [extracellular] + pmet_FAOXC205C184x [peroxisome] => acetyl-CoA [peroxisome] + H+ [peroxisome] + NADH [peroxisome] + 3,6,9,12-Octadecatetraenoyl Coenzyme A [peroxisome]
   Genes: HSD17B4

954. Fatty Acid Beta Oxidation (C22:5->C20:4), Peroxisomal (No2)
   1.5288e-07 prot_Q08426 [extracellular] + pmet_FAOXC225C204x [peroxisome] => acetyl-CoA [peroxisome] + H+ [peroxisome] + NADH [peroxisome] + 5,8,11,14-Eicosatetraenoyl Coenzyme A [peroxisome]
   Genes: EHHADH

955. Fatty Acid Beta Oxidation (C22:5->C20:4), Peroxisomal (No3)
   1.4172e-06 prot_P51659 [extracellular] + pmet_FAOXC225C204x [peroxisome] => acetyl-CoA [peroxisome] + H+ [peroxisome] + NADH [peroxisome] + 5,8,11,14-Eicosatetraenoyl Coenzyme A [peroxisome]
   Genes: HSD17B4

956. Isomerization (C22:5), Peroxisomal (No2)
   1.0175e-05 prot_O75521 [extracellular] + pmet_FAOXC225x [peroxisome] => 2,7,10,13,16-Docosapentenoyl Coenzyme A [peroxisome]
   Genes: ECI2

957. Beta Oxidation of Long Chain Fatty Acid (No2)
   1.5288e-07 prot_Q08426 [extracellular] + pmet_FAOXC2452256x [peroxisome] => (4Z,7Z,10Z,13Z,16Z)-docosapentaenoyl-CoA [peroxisome] + acetyl-CoA [peroxisome] + H+ [peroxisome] + H2O2 [peroxisome] + NADH [peroxisome]
   Genes: EHHADH

958. Beta Oxidation of Long Chain Fatty Acid (No3)
   1.4172e-06 prot_P51659 [extracellular] + pmet_FAOXC2452256x [peroxisome] => (4Z,7Z,10Z,13Z,16Z)-docosapentaenoyl-CoA [peroxisome] + acetyl-CoA [peroxisome] + H+ [peroxisome] + H2O2 [peroxisome] + NADH [peroxisome]
   Genes: HSD17B4

959. Beta Oxidation of Long Chain Fatty Acid (No4)
   12.8601 prot_Q15067 [extracellular] + pmet_FAOXC2452256x [peroxisome] => (4Z,7Z,10Z,13Z,16Z)-docosapentaenoyl-CoA [peroxisome] + acetyl-CoA [peroxisome] + H+ [peroxisome] + H2O2 [peroxisome] + NADH [peroxisome]
   Genes: ACOX1

960. Beta Oxidation of Long Chain Fatty Acid (arm)
   (6Z,9Z,12Z,15Z,18Z,21Z)-tetracosahexaenoyl-CoA + CoA + H2O + NAD+ + O2 => pmet_FAOXC246226x  (peroxisome)
   Genes: ACAA1 or EHHADH or HSD17B4 or ACOX1

961. Beta Oxidation of Long Chain Fatty Acid (No1)
   1.8769e-05 prot_P09110 [extracellular] + pmet_FAOXC246226x [peroxisome] => (4Z,7Z,10Z,13Z,16Z,19Z)-docosahexaenoyl-CoA [peroxisome] + acetyl-CoA [peroxisome] + H+ [peroxisome] + H2O2 [peroxisome] + NADH [peroxisome]
   Genes: ACAA1

962. Beta Oxidation of Long Chain Fatty Acid (arm)
   (4Z,7Z,10Z,13Z,16Z,19Z)-docosahexaenoyl-CoA + CoA + H2O + NAD+ => pmet_FAOXC226205x  (peroxisome)
   Genes: ACAA1 or EHHADH or HSD17B4 or ACOX1

963. Beta Oxidation of Long Chain Fatty Acid (No1)
   1.8769e-05 prot_P09110 [extracellular] + pmet_FAOXC226205x [peroxisome] => acetyl-CoA [peroxisome] + H+ [peroxisome] + NADH [peroxisome] + (5Z,8Z,11Z,14Z,17Z)-eicosapentaenoyl-CoA [peroxisome]
   Genes: ACAA1

964. Beta Oxidation of Long Chain Fatty Acid (No2)
   1.5288e-07 prot_Q08426 [extracellular] + pmet_FAOXC226205x [peroxisome] => acetyl-CoA [peroxisome] + H+ [peroxisome] + NADH [peroxisome] + (5Z,8Z,11Z,14Z,17Z)-eicosapentaenoyl-CoA [peroxisome]
   Genes: EHHADH

965. Beta Oxidation of Long Chain Fatty Acid (No3)
   1.4172e-06 prot_P51659 [extracellular] + pmet_FAOXC226205x [peroxisome] => acetyl-CoA [peroxisome] + H+ [peroxisome] + NADH [peroxisome] + (5Z,8Z,11Z,14Z,17Z)-eicosapentaenoyl-CoA [peroxisome]
   Genes: HSD17B4

966. Beta Oxidation of Long Chain Fatty Acid (No4)
   12.8601 prot_Q15067 [extracellular] + pmet_FAOXC226205x [peroxisome] => acetyl-CoA [peroxisome] + H+ [peroxisome] + NADH [peroxisome] + (5Z,8Z,11Z,14Z,17Z)-eicosapentaenoyl-CoA [peroxisome]
   Genes: ACOX1

967. Beta Oxidation of Long Chain Fatty Acid (No2)
   1.5288e-07 prot_Q08426 [extracellular] + pmet_FAOXC246226x [peroxisome] => (4Z,7Z,10Z,13Z,16Z,19Z)-docosahexaenoyl-CoA [peroxisome] + acetyl-CoA [peroxisome] + H+ [peroxisome] + H2O2 [peroxisome] + NADH [peroxisome]
   Genes: EHHADH

968. Beta Oxidation of Long Chain Fatty Acid (No3)
   1.4172e-06 prot_P51659 [extracellular] + pmet_FAOXC246226x [peroxisome] => (4Z,7Z,10Z,13Z,16Z,19Z)-docosahexaenoyl-CoA [peroxisome] + acetyl-CoA [peroxisome] + H+ [peroxisome] + H2O2 [peroxisome] + NADH [peroxisome]
   Genes: HSD17B4

969. Beta Oxidation of Long Chain Fatty Acid (No4)
   12.8601 prot_Q15067 [extracellular] + pmet_FAOXC246226x [peroxisome] => (4Z,7Z,10Z,13Z,16Z,19Z)-docosahexaenoyl-CoA [peroxisome] + acetyl-CoA [peroxisome] + H+ [peroxisome] + H2O2 [peroxisome] + NADH [peroxisome]
   Genes: ACOX1

970. Beta Oxidation of Long Chain Fatty Acid (arm)
   CoA + H2O + hexacosanoyl-CoA + NAD+ + O2 => pmet_FAOXC260240x  (peroxisome)
   Genes: ACAA1 or EHHADH or HSD17B4 or ACOX1

971. Beta Oxidation of Long Chain Fatty Acid (No1)
   1.8769e-05 prot_P09110 [extracellular] + pmet_FAOXC260240x [peroxisome] => acetyl-CoA [peroxisome] + H+ [peroxisome] + H2O2 [peroxisome] + NADH [peroxisome] + tetracosanoyl-CoA [peroxisome]
   Genes: ACAA1

972. Beta Oxidation of Long Chain Fatty Acid (arm)
   2 CoA + 2 H2O + 2 NAD+ + 2 O2 + tetracosanoyl-CoA => pmet_FAOXC240200x  (peroxisome)
   Genes: ACAA1 or EHHADH or HSD17B4 or ACOX1

973. Beta Oxidation of Long Chain Fatty Acid (No1)
   1.8769e-05 prot_P09110 [extracellular] + pmet_FAOXC240200x [peroxisome] => 2 acetyl-CoA [peroxisome] + eicosanoyl-CoA [peroxisome] + 2 H+ [peroxisome] + 2 H2O2 [peroxisome] + 2 NADH [peroxisome]
   Genes: ACAA1

974. Beta Oxidation of Long Chain Fatty Acid (arm)
   CoA + eicosanoyl-CoA + H2O + NAD+ + O2 => pmet_FAOXC200180x  (peroxisome)
   Genes: ACAA1 or EHHADH or HSD17B4 or ACOX1

975. Beta Oxidation of Long Chain Fatty Acid (No1)
   1.8769e-05 prot_P09110 [extracellular] + pmet_FAOXC200180x [peroxisome] => acetyl-CoA [peroxisome] + H+ [peroxisome] + H2O2 [peroxisome] + NADH [peroxisome] + stearoyl-CoA [peroxisome]
   Genes: ACAA1

976. Beta Oxidation of Long Chain Fatty Acid (arm)
   CoA + H2O + NAD+ + O2 + stearoyl-CoA => pmet_FAOXC180x  (peroxisome)
   Genes: ACAA1 or EHHADH or HSD17B4 or ACOX1

977. Beta Oxidation of Long Chain Fatty Acid (No1)
   1.8769e-05 prot_P09110 [extracellular] + pmet_FAOXC180x [peroxisome] => acetyl-CoA [peroxisome] + H+ [peroxisome] + H2O2 [peroxisome] + NADH [peroxisome] + palmitoyl-CoA [peroxisome]
   Genes: ACAA1

978. Beta Oxidation of Long Chain Fatty Acid (No2)
   1.5288e-07 prot_Q08426 [extracellular] + pmet_FAOXC180x [peroxisome] => acetyl-CoA [peroxisome] + H+ [peroxisome] + H2O2 [peroxisome] + NADH [peroxisome] + palmitoyl-CoA [peroxisome]
   Genes: EHHADH

979. Beta Oxidation of Long Chain Fatty Acid (No3)
   1.4172e-06 prot_P51659 [extracellular] + pmet_FAOXC180x [peroxisome] => acetyl-CoA [peroxisome] + H+ [peroxisome] + H2O2 [peroxisome] + NADH [peroxisome] + palmitoyl-CoA [peroxisome]
   Genes: HSD17B4

980. Beta Oxidation of Long Chain Fatty Acid (No4)
   12.8601 prot_Q15067 [extracellular] + pmet_FAOXC180x [peroxisome] => acetyl-CoA [peroxisome] + H+ [peroxisome] + H2O2 [peroxisome] + NADH [peroxisome] + palmitoyl-CoA [peroxisome]
   Genes: ACOX1

981. Beta Oxidation of Long Chain Fatty Acid (No2)
   1.5288e-07 prot_Q08426 [extracellular] + pmet_FAOXC200180x [peroxisome] => acetyl-CoA [peroxisome] + H+ [peroxisome] + H2O2 [peroxisome] + NADH [peroxisome] + stearoyl-CoA [peroxisome]
   Genes: EHHADH

982. Beta Oxidation of Long Chain Fatty Acid (No3)
   1.4172e-06 prot_P51659 [extracellular] + pmet_FAOXC200180x [peroxisome] => acetyl-CoA [peroxisome] + H+ [peroxisome] + H2O2 [peroxisome] + NADH [peroxisome] + stearoyl-CoA [peroxisome]
   Genes: HSD17B4

983. Beta Oxidation of Long Chain Fatty Acid (No4)
   12.8601 prot_Q15067 [extracellular] + pmet_FAOXC200180x [peroxisome] => acetyl-CoA [peroxisome] + H+ [peroxisome] + H2O2 [peroxisome] + NADH [peroxisome] + stearoyl-CoA [peroxisome]
   Genes: ACOX1

984. Beta Oxidation of Long Chain Fatty Acid (No2)
   3.0575e-07 prot_Q08426 [extracellular] + pmet_FAOXC240200x [peroxisome] => 2 acetyl-CoA [peroxisome] + eicosanoyl-CoA [peroxisome] + 2 H+ [peroxisome] + 2 H2O2 [peroxisome] + 2 NADH [peroxisome]
   Genes: EHHADH

985. Beta Oxidation of Long Chain Fatty Acid (No3)
   1.4172e-06 prot_P51659 [extracellular] + pmet_FAOXC240200x [peroxisome] => 2 acetyl-CoA [peroxisome] + eicosanoyl-CoA [peroxisome] + 2 H+ [peroxisome] + 2 H2O2 [peroxisome] + 2 NADH [peroxisome]
   Genes: HSD17B4

986. Beta Oxidation of Long Chain Fatty Acid (No4)
   12.8601 prot_Q15067 [extracellular] + pmet_FAOXC240200x [peroxisome] => 2 acetyl-CoA [peroxisome] + eicosanoyl-CoA [peroxisome] + 2 H+ [peroxisome] + 2 H2O2 [peroxisome] + 2 NADH [peroxisome]
   Genes: ACOX1

987. Fatty Acid Beta Oxidation (C24->C22), Peroxisomal (arm)
   CoA + H2O + NAD+ + O2 + tetracosanoyl-CoA => pmet_FAOXC24C22x  (peroxisome)
   Genes: ACAA1 or EHHADH or HSD17B4 or ACOX1

988. Fatty Acid Beta Oxidation (C24->C22), Peroxisomal (No1)
   1.8769e-05 prot_P09110 [extracellular] + pmet_FAOXC24C22x [peroxisome] => acetyl-CoA [peroxisome] + docosanoyl-CoA [peroxisome] + H+ [peroxisome] + H2O2 [peroxisome] + NADH [peroxisome]
   Genes: ACAA1

989. Fatty Acid Beta Oxidation (C22->C20), Peroxisomal (arm)
   CoA + docosanoyl-CoA + H2O + NAD+ + O2 => pmet_FAOXC22C20x  (peroxisome)
   Genes: ACAA1 or EHHADH or HSD17B4 or ACOX1

990. Fatty Acid Beta Oxidation (C22->C20), Peroxisomal (No1)
   1.8769e-05 prot_P09110 [extracellular] + pmet_FAOXC22C20x [peroxisome] => acetyl-CoA [peroxisome] + eicosanoyl-CoA [peroxisome] + H+ [peroxisome] + H2O2 [peroxisome] + NADH [peroxisome]
   Genes: ACAA1

991. Fatty Acid Beta Oxidation (C22->C20), Peroxisomal (No2)
   1.5288e-07 prot_Q08426 [extracellular] + pmet_FAOXC22C20x [peroxisome] => acetyl-CoA [peroxisome] + eicosanoyl-CoA [peroxisome] + H+ [peroxisome] + H2O2 [peroxisome] + NADH [peroxisome]
   Genes: EHHADH

992. Fatty Acid Beta Oxidation (C22->C20), Peroxisomal (No3)
   1.4172e-06 prot_P51659 [extracellular] + pmet_FAOXC22C20x [peroxisome] => acetyl-CoA [peroxisome] + eicosanoyl-CoA [peroxisome] + H+ [peroxisome] + H2O2 [peroxisome] + NADH [peroxisome]
   Genes: HSD17B4

Subsystem: Fatty acid oxidation